Cyanoamino acid metabolism in [Clostridium] sp. 27 14 (metagenomic species pangenome msp_1093)
Subsystem of Gut microbiome atlas model msp_1093, a genome-scale metabolic model of [Clostridium] sp. 27 14 (metagenomic species pangenome msp_1093). It holds 7 reactions.
The model file names no subsystems; reactions are grouped by the subsystem or pathway that their identifiers have in BiGG, VMH, KEGG or MetaCyc, so a group may be only a fragment of its pathway.

1. L-Asparagine hydro-lyase, EC 4.2.1.65
   L-Asparagine => H2O + L-3-Cyanoalanine  (cytosol)

2. 3-Cyano-L-alanine aminohydrolase, EC 3.5.5.4
   2 H2O + L-3-Cyanoalanine <=> NH3 + L-Aspartate  (cytosol)

3. gamma-Amino-gamma-cyanobutanoate aminohydrolase, EC 3.5.5.1
   NH3 + L-Glutamate => 2 H2O + H+ + 4-Amino-4-cyanobutanoic acid  (cytosol)

4. amygdalin beta-glucosidase, EC 3.2.1.117
   H2O + (R)-Amygdalin => D-Glucose + (R)-Prunasin  (cytosol)

5. (R)-Prunasin beta-D-glucohydrolase, EC 3.2.1.118
   H2O + (R)-Prunasin => D-Glucose + Mandelonitrile  (cytosol)

6. alpha-Aminopropiononitrile aminohydrolase, EC 3.5.5.1
   NH3 + Alanine => 2 H2O + H+ + alpha-Aminopropiononitrile  (cytosol)

7. nitrilase, EC 3.5.5.1
   NH3 + L-Alanine => 2 H2O + H+ + alpha-Aminopropiononitrile  (cytosol)